Pyrimidine synthesis in Bacillus amyloliquefaciens TA208
Subsystem of AGORA2 Bacillus amyloliquefaciens TA208, a genome-scale metabolic model of Bacillus amyloliquefaciens TA208, version 2.01. It holds 23 reactions and 18 genes.

1. Carbamoyl-Phosphate Synthase (Glutamine-Hydrolysing) (CBPS), EC 6.3.5.5
   2 ATP + L-glutamine + H2O + Bicarbonate => 2 ADP + Carbamoyl phosphate + L-glutamate + 2 H+ + phosphate  (cytosol)
   Genes: (BAMTA208_RS09115 or BAMTA208_RS11555) and (BAMTA208_RS09110 or BAMTA208_RS11550)
   Rhea 18636; KEGG R00575; MetaNetX MNXR96485

2. aspartate carbamoyltransferase (ASPCT), EC 2.1.3.2
   L-aspartate + Carbamoyl phosphate => N-Carbamoyl-L-aspartate + H+ + phosphate  (cytosol)
   Genes: BAMTA208_RS09125
   Rhea 20016; KEGG R01397; MetaNetX MNXR96080

3. Dihydroorotase (DHORTS), EC 3.5.2.3
   (S)-dihydroorotate + H2O <=> N-Carbamoyl-L-aspartate + H+  (cytosol)
   Genes: BAMTA208_RS09120
   Rhea 24299; KEGG R01993; MetaNetX MNXR97428

4. CTP Synthase (Glutamine) (CTPS2), EC 6.3.4.2
   ATP + L-glutamine + H2O + UTP => ADP + CTP + L-glutamate + 2 H+ + phosphate  (cytosol)
   Genes: BAMTA208_RS18165
   Rhea 26429; KEGG R00573; MetaNetX MNXR96945

5. dihydoorotic acid dehydrogenase (quinone8) (DHORD2), EC 1.3.5.2
   (S)-dihydroorotate + Ubiquinone-8 => Orotate + Ubiquinol-8  (cytosol)
   Genes: BAMTA208_RS09100 and BAMTA208_RS09105
   MetaNetX MNXR68704

6. Orotidine-5-phosphate pyrophosphate phosphoribosyltransferase (OROTPT), EC 2.4.2.10
   Orotate + 5-Phospho-alpha-D-ribose 1-diphosphate => Orotidine 5-phosphate + Diphosphate  (cytosol)
   Genes: BAMTA208_RS09090
   MetaNetX MNXR69599

7. Orotidine-5-Phosphate Decarboxylase (OMPDC), EC 4.1.1.23
   H+ + Orotidine 5-phosphate => CO2 + UMP  (cytosol)
   Genes: BAMTA208_RS09095
   Rhea 11599; KEGG R00965; MetaNetX MNXR102190

8. dihydroorotic acid (menaquinone-8) (DHORD5), EC 1.3.5.2
   (S)-dihydroorotate + Menaquinone 8 => Menaquinol 8 + Orotate  (cytosol)
   Genes: BAMTA208_RS09105 and BAMTA208_RS09100
   MetaNetX MNXR26702

9. Uridine Kinase (ATP:Uridine) (URIK1), EC 2.7.1.213, 2.7.1.48
   ATP + Uridine => ADP + H+ + UMP  (cytosol)
   Genes: BAMTA208_RS12890
   KEGG R00964; MetaNetX MNXR105162

10. cytidine kinase (dCTP:Cytidine) (URIK10), EC 2.7.1.48
   Cytidine + dCTP => CMP + dCDP + H+  (cytosol)
   Genes: BAMTA208_RS12890
   MetaNetX MNXR73903

11. cytidine kinase (dUTP:Cytidine) (URIK11), EC 2.7.1.48
   Cytidine + dUTP => CMP + dUDP + H+  (cytosol)
   Genes: BAMTA208_RS12890
   MetaNetX MNXR73904

12. cytidine kinase (dATP:Cytidine) (URIK12), EC 2.7.1.48
   Cytidine + dATP => CMP + dADP + H+  (cytosol)
   Genes: BAMTA208_RS12890
   MetaNetX MNXR59265

13. cytidine kinase (dGTP:Cytidine) (URIK13), EC 2.7.1.48
   Cytidine + dGTP => CMP + dGDP + H+  (cytosol)
   Genes: BAMTA208_RS12890
   MetaNetX MNXR73843

14. cytidine kinase (dTTP:Cytidine) (URIK14), EC 2.7.1.48
   Cytidine + dTTP => CMP + dTDP + H+  (cytosol)
   Genes: BAMTA208_RS12890
   MetaNetX MNXR73844

15. uridine kinase (GTP:Uridine) (URIK2), EC 2.7.1.48
   GTP + Uridine => GDP + H+ + UMP  (cytosol)
   Genes: BAMTA208_RS12890
   KEGG R00968; MetaNetX MNXR105163

16. uridine kinase (ITP:Uridine) (URIK3), EC 2.7.1.48
   ITP(3-) + Uridine => H+ + IDP(3-) + UMP  (cytosol)
   Genes: BAMTA208_RS12890
   KEGG R00970; MetaNetX MNXR105164

17. uridine kinase (UTP:Uridine) (URIK4), EC 2.7.1.48
   Uridine + UTP => H+ + UDP + UMP  (cytosol)
   Genes: BAMTA208_RS12890
   MetaNetX MNXR73712

18. uridine kinase (dCTP:Uridine) (URIK5), EC 2.7.1.48
   dCTP + Uridine => dCDP + H+ + UMP  (cytosol)
   Genes: BAMTA208_RS12890
   MetaNetX MNXR73895

19. uridine kinase (dUTP:Uridine) (URIK6), EC 2.7.1.48
   dUTP + Uridine => dUDP + H+ + UMP  (cytosol)
   Genes: BAMTA208_RS12890
   MetaNetX MNXR73896

20. uridine kinase (dATP:Uridine) (URIK7), EC 2.7.1.48
   dATP + Uridine => dADP + H+ + UMP  (cytosol)
   Genes: BAMTA208_RS12890
   MetaNetX MNXR59266

21. uridine kinase (dGTP:Uridine) (URIK8), EC 2.7.1.48
   dGTP + Uridine => dGDP + H+ + UMP  (cytosol)
   Genes: BAMTA208_RS12890
   MetaNetX MNXR73814

22. uridine kinase (dTTP:Uridine) (URIK9), EC 2.7.1.48
   dTTP + Uridine => dTDP + H+ + UMP  (cytosol)
   Genes: BAMTA208_RS12890
   MetaNetX MNXR73845

23. yUMP synthetase (YUMPS), EC 4.2.1.70
   alpha-D-Ribose 5-phosphate + uracil <=> H2O + Pseudouridine 5-phosphate  (cytosol)
   Genes: (BAMTA208_RS00800 and BAMTA208_RS08530) or (unknown gene and (BAMTA208_RS04375 or BAMTA208_RS09140) and BAMTA208_RS14190 and unknown gene and BAMTA208_RS05400 and unknown gene)
   MetaNetX MNXR70083

Genes: BAMTA208_RS09125, BAMTA208_RS09115, BAMTA208_RS11555, BAMTA208_RS09110, BAMTA208_RS11550, BAMTA208_RS18165, BAMTA208_RS09100, BAMTA208_RS09105, BAMTA208_RS09120, BAMTA208_RS09095, BAMTA208_RS09090, BAMTA208_RS12890, BAMTA208_RS00800, BAMTA208_RS08530, BAMTA208_RS04375, BAMTA208_RS09140, BAMTA208_RS14190, BAMTA208_RS05400